# Degradation of aromatic compounds - Neotabrizicola shimadae
KEGG pathway nsm01220
Organism: Neotabrizicola shimadae (Prokaryotes > Bacteria > Alphaproteobacteria > Neotabrizicola)
Projected from a reference pathway through KEGG orthologs, so not all of it need apply to this organism.
Class: Pathway map

## Homoprotocatechuate degradation, homoprotocatechuate => 2-oxohept-3-enedioate (module M00533, partly present)
Step 1: 3,4-Dihydroxyphenylacetate => 2-Hydroxy-5-carboxymethylmuconate semialdehyde. 3,4-Dihydroxyphenylacetate + Oxygen <=> 2-Hydroxy-5-carboxymethylmuconate semialdehyde (R03303, EC 1.13.11.15). Catalysed by 3,4-dihydroxyphenylacetate 2,3-dioxygenase: hpaD (JO391_15460).
Step 2: 2-Hydroxy-5-carboxymethylmuconate semialdehyde => 5-Carboxymethyl-2-hydroxymuconate. 2-Hydroxy-5-carboxymethylmuconate semialdehyde + NAD+ + H2O <=> 5-Carboxymethyl-2-hydroxymuconate + NADH + H+ (R04418, EC 1.2.1.60). Catalysed by 5-carboxymethyl-2-hydroxymuconic-semialdehyde dehydrogenase: hpaE (JO391_15465).
Step 3: 5-Carboxymethyl-2-hydroxymuconate <=> 5-Carboxy-2-oxohept-3-enedioate (R04379, EC 5.3.3.10). Catalysed by 5-carboxymethyl-2-hydroxymuconate isomerase: JO391_15470, JO391_17930.
Step 4: 5-Carboxy-2-oxohept-3-enedioate => 2-Hydroxyhepta-2,4-dienedioate. Reaction R04380. No gene is listed for this step.
Step 5: 2-Hydroxyhepta-2,4-dienedioate => 2-Oxohept-3-enedioate. Reaction R04134. No gene is listed for this step.

## Catechol ortho-cleavage, catechol => 3-oxoadipate (module M00568, partly present)
Step 1: Catechol => cis,cis-Muconate. Catechol + Oxygen <=> cis,cis-Muconate (R00817, EC 1.13.11.1). Catalysed by catechol 1,2-dioxygenase: JO391_15075.
Step 2: cis,cis-Muconate => (S)-5-Oxo-2,5-dihydrofuran-2-acetate. Reaction R06989. No gene is listed for this step.
Step 3: (S)-5-Oxo-2,5-dihydrofuran-2-acetate => 2-Oxo-2,3-dihydrofuran-5-acetate. Reaction R06990. No gene is listed for this step.
Step 4: 2-Oxo-2,3-dihydrofuran-5-acetate => 3-Oxoadipate. 2-Oxo-2,3-dihydrofuran-5-acetate + H2O <=> 3-Oxoadipate (R02991, EC 3.1.1.24). Catalysed by 3-oxoadipate enol-lactonase: JO391_09765, pcaD (JO391_10835).

## Further reactions
  Catechol => 2-Hydroxymuconate semialdehyde. Catechol + Oxygen <=> 2-Hydroxymuconate semialdehyde (R00816, EC 1.13.11.2). Catalysed by catechol 2,3-dioxygenase: JO391_10600.
  2-Hydroxymuconate <=> gamma-Oxalocrotonate (R03966, EC 5.3.2.6). Catalysed by 4-oxalocrotonate tautomerase: JO391_11665.
  4-Methylcatechol => 2-Hydroxy-5-methyl-cis,cis-muconic semialdehyde. 4-Methylcatechol + Oxygen <=> 2-Hydroxy-5-methyl-cis,cis-muconic semialdehyde (R05295, EC 1.13.11.2). Catalysed by catechol 2,3-dioxygenase: JO391_10600.
  2-Hydroxy-5-methyl-cis,cis-muconate <=> 2-Oxo-5-methyl-cis-muconate (R05389, EC 5.3.2.6). Catalysed by 4-oxalocrotonate tautomerase: JO391_11665.
  trans-Cinnamate => cis-3-(3-Carboxyethenyl)-3,5-cyclohexadiene-1,2-diol. trans-Cinnamate + Oxygen + NADH + H+ <=> cis-3-(3-Carboxyethenyl)-3,5-cyclohexadiene-1,2-diol + NAD+ (R06783, EC 1.14.12.19). Catalysed by 3-phenylpropionate/trans-cinnamate dioxygenase ferredoxin reductase component: JO391_16105, JO391_20185; 3-phenylpropionate/trans-cinnamate dioxygenase ferredoxin component: JO391_00150, JO391_13575, JO391_20175.
  trans-3-Hydroxycinnamate => trans-2,3-Dihydroxycinnamate. trans-3-Hydroxycinnamate + Oxygen + NADH + H+ <=> trans-2,3-Dihydroxycinnamate + H2O + NAD+ (R06787, EC 1.14.13.127). Catalysed by 3-(3-hydroxy-phenyl)propionate hydroxylase: JO391_18945.
  4-Methylcatechol => 3-Methyl-cis,cis-hexadienedioate. 4-Methylcatechol + Oxygen <=> 3-Methyl-cis,cis-hexadienedioate (R05299, EC 1.13.11.1). Catalysed by catechol 1,2-dioxygenase: JO391_15075.
  3,4-Dihydroxybenzoate => 3-Carboxy-cis,cis-muconate. 3,4-Dihydroxybenzoate + Oxygen <=> 3-Carboxy-cis,cis-muconate (R01631, EC 1.13.11.3). Catalysed by protocatechuate 3,4-dioxygenase, alpha subunit: pcaG (JO391_10820); protocatechuate 3,4-dioxygenase, beta subunit: pcaH (JO391_10825).
  3-Carboxy-cis,cis-muconate => 2-Carboxy-2,5-dihydro-5-oxofuran-2-acetate. 2-Carboxy-2,5-dihydro-5-oxofuran-2-acetate <=> 3-Carboxy-cis,cis-muconate (R03307, EC 5.5.1.2). Catalysed by 3-carboxy-cis,cis-muconate cycloisomerase: JO391_10815.
  2-Carboxy-2,5-dihydro-5-oxofuran-2-acetate => 2-Oxo-2,3-dihydrofuran-5-acetate. 2-Carboxy-2,5-dihydro-5-oxofuran-2-acetate <=> 2-Oxo-2,3-dihydrofuran-5-acetate + CO2 (R03470, EC 4.1.1.44). Catalysed by 4-carboxymuconolactone decarboxylase: JO391_05870, pcaC (JO391_10830).
  4-Hydroxybenzoate => 3,4-Dihydroxybenzoate. 4-Hydroxybenzoate + Oxygen + NADPH + H+ <=> 3,4-Dihydroxybenzoate + NADP+ + H2O (R01298, EC 1.14.13.2). Catalysed by p-hydroxybenzoate 3-monooxygenase: pobA (JO391_10810).
  2,3-Dihydroxytoluene => 2-Hydroxy-6-keto-2,4-heptadienoate. 2,3-Dihydroxytoluene + Oxygen <=> 2-Hydroxy-6-keto-2,4-heptadienoate (R04089, EC 1.13.11.2). Catalysed by catechol 2,3-dioxygenase: JO391_10600.
  epsilon-Caprolactone => 6-Hydroxyhexanoic acid. epsilon-Caprolactone + H2O <=> 6-Hydroxyhexanoic acid (R03751, EC 3.1.1.17, 3.1.1.83). Catalysed by gluconolactonase: JO391_12820; epsilon-lactone hydrolase: JO391_06060.
  3-Vinylcatechol => 2-Hydroxy-6-oxoocta-2,4,7-trienoate. 3-Vinylcatechol + Oxygen <=> 2-Hydroxy-6-oxoocta-2,4,7-trienoate (R05404, EC 1.13.11.2). Catalysed by catechol 2,3-dioxygenase: JO391_10600.
  2,4-Dichlorophenol => 3,5-Dichlorocatechol. 2,4-Dichlorophenol + Oxygen + NADPH + H+ <=> 3,5-Dichlorocatechol + NADP+ + H2O (R03997, EC 1.14.13.20). Catalysed by 2,4-dichlorophenol 6-monooxygenase: JO391_15080.
  2-Chloromaleylacetate => 2-Maleylacetate. 2-Chloromaleylacetate + NADH <=> 2-Maleylacetate + NAD+ + Cl- (R05355, EC 1.3.1.32). Catalysed by maleylacetate reductase: JO391_15085.
  4-Chlorophenol => 4-Chlorocatechol. 4-Chlorophenol + Oxygen + NADPH + H+ <=> 4-Chlorocatechol + NADP+ + H2O (R05441, EC 1.14.13.20). Catalysed by 2,4-dichlorophenol 6-monooxygenase: JO391_15080.
  (4R,7R)-4-Isopropenyl-7-methyl-2-oxo-oxepanone => (3R)-6-Hydroxy-3-isopropenyl-heptanoate. (4R,7R)-4-Isopropenyl-7-methyl-2-oxo-oxepanone + H2O <=> (3R)-6-Hydroxy-3-isopropenyl-heptanoate (R06390, EC 3.1.1.83). Catalysed by epsilon-lactone hydrolase: JO391_06060.
  3-(3-Hydroxyphenyl)propanoic acid => 3-(2,3-Dihydroxyphenyl)propanoate. 3-(3-Hydroxyphenyl)propanoic acid + Oxygen + NADH + H+ <=> 3-(2,3-Dihydroxyphenyl)propanoate + H2O + NAD+ (R06786, EC 1.14.13.127). Catalysed by 3-(3-hydroxy-phenyl)propionate hydroxylase: JO391_18945.
  Phenylpropanoate => cis-3-(Carboxy-ethyl)-3,5-cyclo-hexadiene-1,2-diol. Phenylpropanoate + Oxygen + NADH + H+ <=> cis-3-(Carboxy-ethyl)-3,5-cyclo-hexadiene-1,2-diol + NAD+ (R06782, EC 1.14.12.19). Catalysed by 3-phenylpropionate/trans-cinnamate dioxygenase ferredoxin reductase component: JO391_16105, JO391_20185; 3-phenylpropionate/trans-cinnamate dioxygenase ferredoxin component: JO391_00150, JO391_13575, JO391_20175.
  1-Hydroxymethylnaphthalene => 1-Naphthaldehyde. 1-Hydroxymethylnaphthalene + NAD+ <=> 1-Naphthaldehyde + NADH + H+ (R06917, EC 1.1.1.1). Catalysed by S-(hydroxymethyl)glutathione dehydrogenase / alcohol dehydrogenase: JO391_15525.
  (2-Naphthyl)methanol => 2-Naphthaldehyde. (2-Naphthyl)methanol + NAD+ <=> 2-Naphthaldehyde + NADH + H+ (R06927, EC 1.1.1.1). Catalysed by S-(hydroxymethyl)glutathione dehydrogenase / alcohol dehydrogenase: JO391_15525.
  2-Bromomaleylacetate => 2-Maleylacetate. 2-Bromomaleylacetate + NADH + H+ <=> 2-Maleylacetate + NAD+ + Bromide (R07781, EC 1.3.1.32). Catalysed by maleylacetate reductase: JO391_15085.
